One subsystem of AGORA2 Actinobacillus pleuropneumoniae serovar 12 str 1096, a genome-scale metabolic model of Actinobacillus pleuropneumoniae serovar 12 str 1096, version 2.01: 5 reactions and 3 genes.

reaction | equation | compartment | EC | gene rule | PMID
Chloramphenicol Microbiota nitroreduction | Chloramphenicol + proton + Nicotinamide adenine dinucleotide phosphate - reduced <=> Water + Nicotinamide adenine dinucleotide phosphate + Nitrosochloramphenicol | cytosol | - | 754261.3.1243.peg or 754261.3.635.peg | -
Clonazepam Microbiota nitroreduction | Clonazepam + 3 proton + 3 Nicotinamide adenine dinucleotide phosphate - reduced <=> 7-Aminoclonazepam + 2 Water + 3 Nicotinamide adenine dinucleotide phosphate | cytosol | - | 754261.3.1243.peg or 754261.3.635.peg | -
Cytosine Deaminase (5-Fluorocytosine) | 5-Fluorocytosine + Water + proton => 5-Fluorouracil + Ammonium | cytosol | - | 754261.3.207.peg | -
Nitrazepam Microbiota nitroreduction | 3 proton + 3 Nicotinamide adenine dinucleotide phosphate - reduced + Nitrazepam, Benzalin, Neozepam <=> 7-Amino Nitrozepam + 2 Water + 3 Nicotinamide adenine dinucleotide phosphate | cytosol | - | 754261.3.1243.peg or 754261.3.635.peg | -
NAD(P) transhydrogenase, periplasmatic | 2 proton [periplasm] + Nicotinamide adenine dinucleotide - reduced [cytosol] + Nicotinamide adenine dinucleotide phosphate [cytosol] => 2 proton [cytosol] + Nicotinamide adenine dinucleotide [cytosol] + Nicotinamide adenine dinucleotide phosphate - reduced [cytosol] | several | 1.6.1.1 | - | -

Genes: 754261.3.1243.peg, 754261.3.635.peg, 754261.3.207.peg

Subsystem: Drug metabolism